One subsystem of Lactobacillus salivarius strain CCuG47825 (Tjmoutinho/Lactobacillus), a genome-scale metabolic model of Ligilactobacillus salivarius: 7 reactions and 5 genes.
The model file names no subsystems; reactions are grouped by the subsystem or pathway that their identifiers have in BiGG, VMH, KEGG or MetaCyc, so a group may be only a fragment of its pathway.

- H2O + NAD + D-Erythrose4-phosphate -> NADH + 2 H+ + 4-Phosphoerythronate in the cytosol. D-erythrose 4-phosphate:NAD+ oxidoreductase (EC 1.2.1.72), encoded by 1624__SBML_DOT>SBML_DOT__peg_._1416.
- ATP + Pyridoxal <-> ADP + Pyridoxal phosphate + H+ in the cytosol. ATP:pyridoxal 5'-phosphotransferase (EC 2.7.1.35), encoded by 1624__SBML_DOT>SBML_DOT__peg_._144 or 1624__SBML_DOT>SBML_DOT__peg_._287.
- H2O + 4-(Phosphonooxy)-threonine -> Phosphate + 4-Hydroxy-L-threonine in the cytosol. O-Phospho-4-hydroxy-L-threonine phospho-lyase (adding water) (EC 4.2.3.1), encoded by 1624__SBML_DOT>SBML_DOT__peg_._284.
- ATP + Pyridoxol <-> ADP + H+ + Pyridoxine phosphate in the cytosol. ATP:pyridoxine 5'-phosphotransferase (EC 2.7.1.-, 2.7.1.35), encoded by 1624__SBML_DOT>SBML_DOT__peg_._144 or 1624__SBML_DOT>SBML_DOT__peg_._287.
- ATP + PM <-> ADP + H+ + Pyridoxamine phosphate in the cytosol. ATP:pyridoxal 5'-phosphotransferase (EC 2.7.1.35), encoded by 1624__SBML_DOT>SBML_DOT__peg_._144 or 1624__SBML_DOT>SBML_DOT__peg_._287.
- 2-Oxoglutarate + 4-(Phosphonooxy)-threonine <-> L-Glutamate + 2-Oxo-3-hydroxy-4-phosphobutanoate in the cytosol. O-Phospho-4-hydroxy-L-threonine:2-oxoglutarate aminotransferase (EC 2.6.1.52), encoded by 1624__SBML_DOT>SBML_DOT__peg_._1608.
- L-Glutamine + Glyceraldehyde3-phosphate + D-Ribulose5-phosphate -> 3 H2O + Phosphate + Pyridoxal phosphate + L-Glutamate + H+ in the cytosol. Pyridoxal 5-phosphate synthase, no gene assigned.

Subsystem: Vitamin B6 metabolism